Cardiolipin Biosynthesis CL(16:0/16:0/20:4(5Z,8Z,11Z,14Z)/18:2(9Z,12Z)) (SMP0092490, PW093511)

Organism: Rattus norvegicus
Category: Metabolic

Reactions:
1. NADH + Dihydroxyacetone phosphate + Hydrogen Ion => NAD + Glycerol 3-phosphate; catalyst: Glycerol-3-phosphate dehydrogenase [NAD(+)], cytoplasmic (Gpd1l)
2. Palmityl-CoA + Glycerol 3-phosphate => Coenzyme A + LPA(16:0/0:0); catalyst: Glycerol-3-phosphate acyltransferase 2, mitochondrial (Gpat2)
3. Palmityl-CoA + LPA(16:0/0:0) => Coenzyme A + PA(16:0/16:0); catalyst: 1-acylglycerol-3-phosphate O-acyltransferase 1
4. Transport: PA(16:0/16:0) [Mitochondrial Outer Membrane] => PA(16:0/16:0) [Mitochondrial Inner Membrane]
5. Cytidine triphosphate + PA(16:0/16:0) => Pyrophosphate + CDP-DG(16:0/16:0); catalyst: Phosphatidate cytidylyltransferase (Cds2); EC 2.7.7.41
6. Glycerol 3-phosphate + CDP-DG(16:0/16:0) => Cytidine monophosphate + PGP(16:0/16:0); catalyst: CDP-diacylglycerol--glycerol-3-phosphate 3-phosphatidyltransferase (Pgs1); EC 2.7.8.5
7. Water + PGP(16:0/16:0) => PG(16:0/16:0) + Phosphate; catalyst: Phosphatidylglycerophosphatase and protein-tyrosine phosphatase 1 (Ptpmt1)
8. CDP-DG(20:4(5Z,8Z,11Z,14Z)/18:2(9Z,12Z)) + PG(16:0/16:0) => Cytidine monophosphate + CL(16:0/16:0/20:4(5Z,8Z,11Z,14Z)/18:2(9Z,12Z)); catalyst: Cardiolipin synthase (CMP-forming) (Crls1)

Linked pathways:
Glycolysis via Dihydroxyacetone phosphate

Proteins:
Phosphatidate cytidylyltransferase (Cds2, G3V8W2); Phosphatidylglycerophosphatase and protein-tyrosine phosphatase 1 (Ptpmt1, G3V7B6); CDP-diacylglycerol--glycerol-3-phosphate 3-phosphatidyltransferase (Pgs1, D4A5W8); Cardiolipin synthase (CMP-forming) (Crls1, Q5U2V5); Glycerol-3-phosphate dehydrogenase [NAD(+)] (Gpd1l, D3ZAP9); Glycerol-3-phosphate acyltransferase 2, mitochondrial (Gpat2, D3ZI76); 1-acylglycerol-3-phosphate O-acyltransferase 1

Metabolites:
CDP-DG(16:0/16:0); CDP-DG(20:4(5Z,8Z,11Z,14Z)/18:2(9Z,12Z)); CL(16:0/16:0/20:4(5Z,8Z,11Z,14Z)/18:2(9Z,12Z)); Coenzyme A; Cytidine monophosphate; Cytidine triphosphate; Dihydroxyacetone phosphate; Glycerol 3-phosphate; Hydrogen Ion; LPA(16:0/0:0); NAD; NADH; PA(16:0/16:0); PG(16:0/16:0); PGP(16:0/16:0); Palmityl-CoA; Phosphate; Pyrophosphate; Water

Description:
Cardiolipin (CL) is an important component of the inner mitochondrial membrane where it constitutes about 20% of the total lipid composition. It is essential for the optimal function of numerous enzymes that are involved in mitochondrial energy metabolism (Wikipedia). Cardiolipin biosynthesis occurs mainly in the mitochondria, but there also exists an alternative synthesis route for CDP-diacylglycerol that takes place in the endoplasmic reticulum. This second route may supplement this pathway. All membrane-localized enzymes are coloured dark green in the image. First, dihydroxyacetone phosphate (or glycerone phosphate) from glycolysis is used by the cytosolic enzyme glycerol-3-phosphate dehydrogenase [NAD(+)] to synthesize sn-glycerol 3-phosphate. Second, the mitochondrial outer membrane enzyme glycerol-3-phosphate acyltransferase esterifies an acyl-group to the sn-1 position of sn-glycerol 3-phosphate to form 1-acyl-sn-glycerol 3-phosphate (lysophosphatidic acid or LPA). Third, the enzyme 1-acyl-sn-glycerol-3-phosphate acyltransferase converts LPA into phosphatidic acid (PA or 1,2-diacyl-sn-glycerol 3-phosphate) by esterifying an acyl-group to the sn-2 position of the glycerol backbone. PA is then transferred to the inner mitochondrial membrane to continue cardiolipin synthesis. Fourth, magnesium-dependent phosphatidate cytidylyltransferase catalyzes the conversion of PA into CDP-diacylglycerol. Fifth, CDP-diacylglycerol--glycerol-3-phosphate 3-phosphatidyltransferase synthesizes phosphatidylglycerophosphate (PGP). Sixth, phosphatidylglycerophosphatase and protein-tyrosine phosphatase dephosphorylates PGP to form phosphatidylglycerol (PG). Last, cardiolipin synthase catalyzes the synthesis of cardiolipin by transferring a phosphatidyl group from a second CDP-diacylglycerol to PG. It requires a divalent metal cation cofactor.